742743.3 (emmamglass/ProbioticsAndWomensHealth): Phenylalanine, tyrosine and tryptophan biosynthesis
Organism: Dialister succinatiphilus YIT 11850
19 reactions and 37 genes.
The model file names no subsystems; reactions are grouped by the subsystem or pathway that their identifiers have in BiGG, VMH, KEGG or MetaCyc, so a group may be only a fragment of its pathway.
Gene identifiers with a prefix, such as gym:GYMC10_0791, appear to be sequence matches in KEGG and can belong to other species.

- Pretyrosine + H+ => CO2 + L-Phenylalanine + H2O in the cytosol. L-Arogenate hydro-lyase (decarboxylating) (EC 4.2.1.51, 4.2.1.91), encoded by gym:GYMC10_0791 or pfac:PFJ30894_02033 or dho:Dia5BBH33_14200 or mpri:MP3633_1170 or ipo:Ilyop_1568 or vbr:A6E01_16510 or haa:A5892_18630 or pand:DRB87_22170 or bbay:A4V04_08065 or dho:Dia5BBH33_18040 or sew:SeSA_A0714 or vsa:VSAL_I1534 or bof:FQV39_19300.
- Oxaloacetate + Pretyrosine <=> L-Aspartate + Prephenate in the cytosol. L-arogenate:2-oxoglutarate aminotransferase (EC 2.6.1.57, 2.6.1.78), encoded by dpn:BCB69_00590 or mdv:C5Q96_00430.
- Prephenate + H+ => Phenylpyruvate + H2O + CO2 in the cytosol. Prephenate Dehydratase (EC 4.2.1.51, 4.2.1.91), encoded by gym:GYMC10_0791 or pfac:PFJ30894_02033 or dho:Dia5BBH33_14200 or mpri:MP3633_1170 or ipo:Ilyop_1568 or vbr:A6E01_16510 or haa:A5892_18630 or pand:DRB87_22170 or bbay:A4V04_08065 or dho:Dia5BBH33_18040 or sew:SeSA_A0714 or vsa:VSAL_I1534 or bof:FQV39_19300.
- NAD + Prephenate => NADH + CO2 + p-hydroxyphenylpyruvate in the cytosol. Prephenate Dehydrogenase (EC 1.3.1.12), encoded by dho:Dia5BBH33_18080.
- Shikimate + NADP <=> NADPH + H+ + 3-Dehydroshikimate in the cytosol. Shikimate 5-Dehydrogenase (EC 1.1.1.25, 1.1.1.282), encoded by dho:Dia5BBH33_18030.
- 5-Dehydroquinate <=> 3-Dehydroshikimate + H2O in the cytosol. 3-DEHYDROQUINATE-DEHYDRATASE-RXN (EC 4.2.1.10), encoded by dho:Dia5BBH33_19150.
- ATP + Shikimate <=> ADP + H+ + 3-phosphoshikimate in the cytosol. ATP:shikimate 3-phosphotransferase (EC 2.7.1.71), encoded by dho:Dia5BBH33_18020 or dho:Dia5BBH33_17140.
- Phosphoenolpyruvate + 3-phosphoshikimate => 5-O--1-Carboxyvinyl-3-phosphoshikimate + Phosphate in the cytosol. 3-Phosphoshikimate 1-Carboxyvinyltransferase (EC 2.5.1.19), encoded by dho:Dia5BBH33_18060.
- 5-O--1-Carboxyvinyl-3-phosphoshikimate => Phosphate + Chorismate in the cytosol. Chorismate Synthase (EC 4.2.3.5), encoded by dho:Dia5BBH33_18050.
- L-Glutamine + Chorismate => Anthranilate + Pyruvate + L-Glutamate + H+ in the cytosol. ANS (EC 4.1.3.27), encoded by marc:AR505_1159 or sen:SACE_5354 or bba:Bd0234 or rto:RTO_07760.
- Anthranilate + PRPP => PPi + H+ + N-5-phosphoribosyl-anthranilate in the cytosol. ANPRT (EC 2.4.2.18), encoded by ebm:SG0102_21090.
- N-5-phosphoribosyl-anthranilate <=> 1-(2-carboxyphenylamino)-1-deoxyribulose 5-phosphate in the cytosol. Pra Isomerase (EC 5.3.1.24), encoded by ere:EUBREC_0263.
- 1-(2-carboxyphenylamino)-1-deoxyribulose 5-phosphate + H+ => Indoleglycerol phosphate + H2O + CO2 in the cytosol. 1-(2-Carboxyphenylamino)-1-deoxy-D-ribulose-5-phosphate (EC 4.1.1.48), encoded by rob:CK5_32650.
- Indoleglycerol phosphate <=> indol + Glyceraldehyde3-phosphate in the cytosol. (1S,2R)-1-C-(Indol-3-Yl)Glycerol 3-Phosphate D-Glyceraldehyde-3-Phosphate-Lyase (EC 4.1.2.8, 4.2.1.20), encoded by mhw:ACT01_12525 or clb:Clo1100_3873.
- L-Serine + indol => L-Tryptophan + H2O in the cytosol. L-Serine hydro-lyase (adding indoleglycerol-phosphate) (EC 4.2.1.122, 4.2.1.20), encoded by mhw:ACT01_12525 or clb:Clo1100_3873.
- NH3 + Chorismate => H2O + Pyruvate + H+ + Anthranilate in the cytosol. Chorismate Pyruvate-Lyase (Amino-Accepting; Anthranilate-Forming) (EC 4.1.3.27), encoded by marc:AR505_1159 or sen:SACE_5354 or bba:Bd0234 or rto:RTO_07760.
- Chorismate => Prephenate in the cytosol. Chorismate Mutase (EC 5.4.99.5), encoded by dho:Dia5BBH33_10550 or dho:Dia5BBH33_18040 or dho:Dia5BBH33_09670.
- H2O + Phosphoenolpyruvate + D-Erythrose4-phosphate => Phosphate + DAHP in the cytosol. Dahpsyn-Rxn.N (EC 2.5.1.54, 4.1.2.15), encoded by dho:Dia5BBH33_18090 or dho:Dia5BBH33_12030.
- DAHP => Phosphate + 5-Dehydroquinate in the cytosol. 3-Dehydroquinate-Synthase-Rxn.D (EC 4.2.3.4), encoded by dho:Dia5BBH33_18110 or dho:Dia5BBH33_18070.